Methanospirillum_hungatei_JF-1 (thepanlab/ProStoichiometric): Propanoate metabolism
Organism: Methanospirillum hungatei
3 reactions and 2 genes.
The model file names no subsystems; reactions are grouped by the subsystem or pathway that their identifiers have in BiGG, VMH, KEGG or MetaCyc, so a group may be only a fragment of its pathway.

1. Acetyl-CoA synthase (propionate), EC 6.2.1.17
   ATP + Coenzyme A + Propionate (n-C3:0) → AMP + Propanoyl-CoA + Diphosphate  (cytosol)
   Genes: WP_048067512.1
   MetaNetX MNXR95222

2. PACPT_1
   Coenzyme A + Propionyladenylate ⇌ AMP + Propanoyl-CoA  (cytosol)
   Genes: WP_011447416.1

3. APAT_1
   ATP + Propionate (n-C3:0) ⇌ Propionyladenylate + Diphosphate  (cytosol)
   Genes: WP_011447416.1

Genes: WP_048067512.1, WP_011447416.1